Pathway: Biosynthesis of secondary metabolites - Hoeflea sp. IMCC20628 (part 3 of 3)
KEGG pathway hoe01110
Organism: Hoeflea sp. IMCC20628 (Prokaryotes > Bacteria > Alphaproteobacteria > Hoeflea)
Genes are placed on KEGG's reference pathway by orthology. The organism may not use every step.

[Further reactions]
  N-Acetyl-L-glutamate 5-semialdehyde <=> N-Acetyl-L-glutamate 5-phosphate. N-Acetyl-L-glutamate 5-semialdehyde + Orthophosphate + NADP+ <=> N-Acetyl-L-glutamate 5-phosphate + NADPH + H+ (R03443, EC 1.2.1.38). Catalysed by N-acetyl-gamma-glutamyl-phosphate reductase: IMCC20628_02346.
  L-Ornithine <=> Putrescine. L-Ornithine <=> Putrescine + CO2 (R00670, EC 4.1.1.17). Catalysed by ornithine decarboxylase: IMCC20628_00834.
  L-Ornithine <=> L-Proline. L-Ornithine <=> L-Proline + Ammonia (R00671, EC 4.3.1.12). Catalysed by ornithine cyclodeaminase: IMCC20628_03341.
  sn-Glycerol 3-phosphate <=> Glycerone phosphate. sn-Glycerol 3-phosphate + NAD+ <=> Glycerone phosphate + NADH + H+ (R00842, EC 1.1.1.94). Catalysed by glycerol-3-phosphate dehydrogenase (NAD(P)+): IMCC20628_00654, IMCC20628_04035.
  sn-Glycerol 3-phosphate <=> Glycerone phosphate. sn-Glycerol 3-phosphate + NADP+ <=> Glycerone phosphate + NADPH + H+ (R00844, EC 1.1.1.94). Catalysed by glycerol-3-phosphate dehydrogenase (NAD(P)+): IMCC20628_00654, IMCC20628_04035.
  sn-Glycerol 3-phosphate <=> Glycerone phosphate. sn-Glycerol 3-phosphate + FAD <=> Glycerone phosphate + FADH2 (R00848, EC 1.1.5.3). Catalysed by glycerol-3-phosphate dehydrogenase: IMCC20628_01093, IMCC20628_01827.
  sn-Glycerol 3-phosphate <=> 1-Acyl-sn-glycerol 3-phosphate. sn-Glycerol 3-phosphate + Acyl-CoA <=> 1-Acyl-sn-glycerol 3-phosphate + CoA (R00851, EC 2.3.1.15). Catalysed by glycerol-3-phosphate O-acyltransferase: IMCC20628_02271.
  sn-Glycerol 3-phosphate <=> 1-Acyl-sn-glycerol 3-phosphate. Acyl phosphate + sn-Glycerol 3-phosphate <=> 1-Acyl-sn-glycerol 3-phosphate + Orthophosphate (R12241, EC 2.3.1.275). Catalysed by acyl phosphate:glycerol-3-phosphate acyltransferase: IMCC20628_02309.
  D-Ribulose 5-phosphate <=> D-Xylulose 5-phosphate (R01529, EC 5.1.3.1). Catalysed by ribulose-phosphate 3-epimerase: IMCC20628_03345.
  2-Polyprenyl-6-methoxyphenol <=> 2-Polyprenyl-6-methoxy-1,4-benzoquinone. 2-Polyprenyl-6-methoxyphenol + Oxygen <=> 2-Polyprenyl-6-methoxy-1,4-benzoquinone + H2O (R08773, EC 1.14.13.-). Catalysed by 2-octaprenyl-6-methoxyphenol hydroxylase: IMCC20628_02065, IMCC20628_04280.
  2-Polyprenyl-6-methoxy-1,4-benzoquinone <=> 2-Polyprenyl-3-methyl-6-methoxy-1,4-benzoquinone. 2-Polyprenyl-6-methoxy-1,4-benzoquinone + S-Adenosyl-L-methionine <=> 2-Polyprenyl-3-methyl-6-methoxy-1,4-benzoquinone + S-Adenosyl-L-homocysteine (R08774). Catalysed by demethylmenaquinone methyltransferase / 2-methoxy-6-polyprenyl-1,4-benzoquinol methylase: IMCC20628_03877.
  D-Fructose 6-phosphate <=> D-Fructose 1,6-bisphosphate. ATP + D-Fructose 6-phosphate <=> ADP + D-Fructose 1,6-bisphosphate (R00756, EC 2.7.1.11). Catalysed by 6-phosphofructokinase 2: IMCC20628_01466.
  D-Fructose 1,6-bisphosphate <=> Glycerone phosphate + D-Glyceraldehyde 3-phosphate (R01068, EC 4.1.2.13). Catalysed by fructose-bisphosphate aldolase, class I: IMCC20628_00413; fructose-bisphosphate aldolase, class II: IMCC20628_01495.
  D-Glyceraldehyde 3-phosphate <=> Glycerone phosphate (R01015, EC 5.3.1.1). Catalysed by triosephosphate isomerase (TIM): IMCC20628_02105.
  D-Glyceraldehyde 3-phosphate <=> 3-Phospho-D-glyceroyl phosphate. D-Glyceraldehyde 3-phosphate + Orthophosphate + NAD+ <=> 3-Phospho-D-glyceroyl phosphate + NADH + H+ (R01061, EC 1.2.1.12, 1.2.1.59). Catalysed by glyceraldehyde 3-phosphate dehydrogenase (phosphorylating): IMCC20628_00416; glyceraldehyde-3-phosphate dehydrogenase (NAD(P)+) (phosphorylating): IMCC20628_04816.
  D-Glyceraldehyde 3-phosphate <=> 3-Phospho-D-glyceroyl phosphate. D-Glyceraldehyde 3-phosphate + Orthophosphate + NADP+ <=> 3-Phospho-D-glyceroyl phosphate + NADPH + H+ (R01063, EC 1.2.1.59). Catalysed by glyceraldehyde-3-phosphate dehydrogenase (NAD(P)+) (phosphorylating): IMCC20628_04816.
  D-Glyceraldehyde 3-phosphate + D-Fructose 6-phosphate <=> D-Erythrose 4-phosphate + D-Xylulose 5-phosphate. D-Fructose 6-phosphate + D-Glyceraldehyde 3-phosphate <=> D-Erythrose 4-phosphate + D-Xylulose 5-phosphate (R01067, EC 2.2.1.1). Catalysed by transketolase: IMCC20628_00417, IMCC20628_02264, IMCC20628_02265.
  D-Glyceraldehyde 3-phosphate + Sedoheptulose 7-phosphate <=> D-Xylulose 5-phosphate + D-Ribose 5-phosphate. Sedoheptulose 7-phosphate + D-Glyceraldehyde 3-phosphate <=> D-Ribose 5-phosphate + D-Xylulose 5-phosphate (R01641, EC 2.2.1.1). Catalysed by transketolase: IMCC20628_00417, IMCC20628_02264, IMCC20628_02265.
  D-Ribose 5-phosphate <=> 5-Phospho-alpha-D-ribose 1-diphosphate. ATP + D-Ribose 5-phosphate <=> AMP + 5-Phospho-alpha-D-ribose 1-diphosphate (R01049, EC 2.7.6.1). Catalysed by ribose-phosphate pyrophosphokinase: IMCC20628_00698.
  D-Ribose 5-phosphate <=> D-Ribulose 5-phosphate (R01056, EC 5.3.1.6). Catalysed by ribose 5-phosphate isomerase A: IMCC20628_01524.
  D-Glyceraldehyde 3-phosphate + Sedoheptulose 7-phosphate <=> D-Erythrose 4-phosphate + D-Fructose 6-phosphate. Sedoheptulose 7-phosphate + D-Glyceraldehyde 3-phosphate <=> D-Erythrose 4-phosphate + D-Fructose 6-phosphate (R08575, EC 2.2.1.2). Catalysed by transaldolase: IMCC20628_04412.
  D-Fructose 6-phosphate <=> D-Fructose 1,6-bisphosphate. D-Fructose 1,6-bisphosphate + H2O <=> D-Fructose 6-phosphate + Orthophosphate (R00762, EC 3.1.3.11). Catalysed by fructose-1,6-bisphosphatase I: IMCC20628_02926; fructose-1,6-bisphosphatase II / sedoheptulose-1,7-bisphosphatase: IMCC20628_01812.
  2-Oxoadipate <=> Glutaryl-CoA. 2-Oxoadipate + CoA + NAD+ <=> Glutaryl-CoA + CO2 + NADH + H+ (R01933, EC 1.2.1.-). Catalysed by dihydrolipoyl dehydrogenase: IMCC20628_00988, IMCC20628_02085, IMCC20628_04406; 2-oxoglutarate dehydrogenase E2 component (dihydrolipoamide succinyltransferase): IMCC20628_04403.
  Glutaryl-CoA <=> Crotonoyl-CoA. Glutaryl-CoA + Electron-transferring flavoprotein <=> Crotonoyl-CoA + Reduced electron-transferring flavoprotein + CO2 (R02488, EC 1.3.8.6). Catalysed by glutaryl-CoA dehydrogenase: IMCC20628_01230.
  Indole <=> L-Tryptophan. L-Serine + Indole <=> L-Tryptophan + H2O (R00674, EC 4.2.1.20). Catalysed by tryptophan synthase alpha chain: IMCC20628_04185; tryptophan synthase beta chain: IMCC20628_04184.
  Shikimate <=> 3-Dehydroshikimate. Shikimate + PQQ <=> 3-Dehydroshikimate + PQQH2 (R02415, EC 1.1.5.8). Catalysed by quinate dehydrogenase (quinone): IMCC20628_03545, IMCC20628_04865.
  L-Arginine <=> Urea + L-Ornithine. L-Arginine + H2O <=> L-Ornithine + Urea (R00551, EC 3.5.3.1). Catalysed by arginase: IMCC20628_03340.
  L-Arginine <=> L-Citrulline. L-Arginine + H2O <=> L-Citrulline + Ammonia (R00552, EC 3.5.3.6). Catalysed by arginine deiminase: IMCC20628_00034.
  L-Arginine <=> Agmatine. L-Arginine <=> Agmatine + CO2 (R00566, EC 4.1.1.19). Catalysed by arginine decarboxylase: IMCC20628_02415.
  Agmatine <=> Putrescine. Agmatine + H2O <=> Putrescine + Urea (R01157, EC 3.5.3.11). Catalysed by agmatinase: IMCC20628_02345.
  Propanoyl-CoA <=> (S)-Methylmalonyl-CoA. ATP + Propanoyl-CoA + HCO3- <=> ADP + Orthophosphate + (S)-Methylmalonyl-CoA (R01859, EC 6.4.1.3). Catalysed by propionyl-CoA carboxylase alpha subunit: IMCC20628_03710; propionyl-CoA carboxylase beta subunit: IMCC20628_03707.
  Prephenate <=> 3-(4-Hydroxyphenyl)pyruvate. Prephenate + NAD+ <=> 3-(4-Hydroxyphenyl)pyruvate + CO2 + NADH + H+ (R01728, EC 1.3.1.12). Catalysed by cyclohexadieny/prephenate dehydrogenase: IMCC20628_04558.
  Isocitrate <=> Oxalosuccinate. Isocitrate + NADP+ <=> Oxalosuccinate + NADPH + H+ (R01899, EC 1.1.1.42). Catalysed by isocitrate dehydrogenase: IMCC20628_01578.
  Oxalosuccinate <=> 2-Oxoglutarate. Oxalosuccinate <=> 2-Oxoglutarate + CO2 (R00268, EC 1.1.1.42). Catalysed by isocitrate dehydrogenase: IMCC20628_01578.
  (S)-Malate <=> Fumarate. (S)-Malate <=> Fumarate + H2O (R01082, EC 4.2.1.2). Catalysed by fumarate hydratase, class I: IMCC20628_01454; fumarate hydratase, class II: IMCC20628_03661.
  D-Glucose 1-phosphate <=> alpha-D-Glucose 6-phosphate (R00959, EC 5.4.2.2). Catalysed by phosphoglucomutase: IMCC20628_00342.
  alpha-D-Glucose 6-phosphate <=> beta-D-Glucose 6-phosphate (R02739, EC 5.3.1.9). Catalysed by glucose-6-phosphate isomerase: IMCC20628_03664.
  beta-D-Glucose 6-phosphate <=> D-Glucono-1,5-lactone 6-phosphate. beta-D-Glucose 6-phosphate + NADP+ <=> D-Glucono-1,5-lactone 6-phosphate + NADPH + H+ (R02736, EC 1.1.1.363, 1.1.1.49). Catalysed by glucose-6-phosphate 1-dehydrogenase: IMCC20628_03413.
  D-Glucono-1,5-lactone 6-phosphate <=> 6-Phospho-D-gluconate. D-Glucono-1,5-lactone 6-phosphate + H2O <=> 6-Phospho-D-gluconate (R02035, EC 3.1.1.31). Catalysed by 6-phosphogluconolactonase: IMCC20628_03414; 6-phosphogluconolactonase: IMCC20628_00517.
  6-Phospho-D-gluconate <=> D-Ribulose 5-phosphate. 6-Phospho-D-gluconate + NADP+ <=> D-Ribulose 5-phosphate + CO2 + NADPH + H+ (R01528, EC 1.1.1.44). Catalysed by 6-phosphogluconate dehydrogenase: IMCC20628_01224.
  6-Phospho-D-gluconate <=> D-Ribulose 5-phosphate. 6-Phospho-D-gluconate + NAD+ <=> D-Ribulose 5-phosphate + CO2 + NADH + H+ (R10221, EC 1.1.1.343). Catalysed by 6-phosphogluconate dehydrogenase: IMCC20628_01224.
  beta-D-Glucose 6-phosphate <=> D-Glucono-1,5-lactone 6-phosphate. beta-D-Glucose 6-phosphate + NAD+ <=> D-Glucono-1,5-lactone 6-phosphate + NADH + H+ (R10907, EC 1.1.1.363). Catalysed by glucose-6-phosphate 1-dehydrogenase: IMCC20628_03413.
  alpha-D-Glucose 6-phosphate <=> beta-D-Fructose 6-phosphate (R02740, EC 5.3.1.9). Catalysed by glucose-6-phosphate isomerase: IMCC20628_03664.
  alpha-D-Glucose 6-phosphate <=> D-Fructose 6-phosphate (R13199, EC 5.3.1.9). Catalysed by glucose-6-phosphate isomerase: IMCC20628_03664.
  D-Glucose 1-phosphate <=> D-Glucose 6-phosphate (R08639, EC 5.4.2.2). Catalysed by phosphoglucomutase: IMCC20628_00342.
  D-Glucose 6-phosphate <=> D-Glucose. ATP + D-Glucose <=> ADP + D-Glucose 6-phosphate (R00299, EC 2.7.1.2). Catalysed by glucokinase: IMCC20628_03938.
  D-Glucose <=> D-Glucono-1,5-lactone. D-Glucose + Quinone <=> D-Glucono-1,5-lactone + Hydroquinone (R00305, EC 1.1.5.9). Catalysed by glucose dehydrogenase: IMCC20628_00310.
  D-Gluconic acid <=> 6-Phospho-D-gluconate. ATP + D-Gluconic acid <=> ADP + 6-Phospho-D-gluconate (R01737, EC 2.7.1.12). Catalysed by gluconokinase: IMCC20628_03843.
  D-Glucose <=> D-Glucono-1,5-lactone. D-Glucose + Ubiquinone <=> D-Glucono-1,5-lactone + Ubiquinol (R06620, EC 1.1.5.2). Catalysed by quinoprotein glucose dehydrogenase: IMCC20628_00158.
  D-Glucose 6-phosphate <=> D-Fructose 6-phosphate (R00771, EC 5.3.1.9). Catalysed by glucose-6-phosphate isomerase: IMCC20628_03664.
  1D-myo-Inositol 3-phosphate <=> myo-Inositol. 1D-myo-Inositol 3-phosphate + H2O <=> myo-Inositol + Orthophosphate (R01187, EC 3.1.3.25). Catalysed by myo-inositol-1(or 4)-monophosphatase: IMCC20628_00400, IMCC20628_00666, IMCC20628_03015.
  myo-Inositol <=> 2,4,6/3,5-Pentahydroxycyclohexanone. myo-Inositol + NAD+ <=> 2,4,6/3,5-Pentahydroxycyclohexanone + NADH + H+ (R01183, EC 1.1.1.18). Catalysed by myo-inositol 2-dehydrogenase / D-chiro-inositol 1-dehydrogenase: IMCC20628_01496.
  Starch <=> D-Glucose 1-phosphate. Starch + Orthophosphate <=> Amylose + D-Glucose 1-phosphate (R02111, EC 2.4.1.1). Catalysed by glycogen phosphorylase: IMCC20628_00346.
  Starch <=> Maltose + Dextrin. Starch <=> Dextrin + Maltose (R02112, EC 3.2.1.1). Catalysed by alpha-amylase: IMCC20628_01981.
  Maltodextrin <=> Maltose. Maltodextrin + H2O <=> Maltose (R11262, EC 3.2.1.1). Catalysed by alpha-amylase: IMCC20628_01981.
  L-Homoserine <=> O-Succinyl-L-homoserine. Succinyl-CoA + L-Homoserine <=> CoA + O-Succinyl-L-homoserine (R01777, EC 2.3.1.46). Catalysed by homoserine O-succinyltransferase/O-acetyltransferase: IMCC20628_04503.
  O-Succinyl-L-homoserine <=> Succinate + L-Cystathionine. O-Succinyl-L-homoserine + L-Cysteine <=> L-Cystathionine + Succinate (R03260, EC 2.5.1.48). Catalysed by cystathionine gamma-synthase: IMCC20628_04388.
  Succinate <=> Succinyl-CoA. ATP + Succinate + CoA <=> ADP + Orthophosphate + Succinyl-CoA (R00405, EC 6.2.1.5). Catalysed by succinyl-CoA synthetase alpha subunit: IMCC20628_04399; succinyl-CoA synthetase beta subunit: IMCC20628_04398.
  Succinate <=> Fumarate. Quinone + Succinate <=> Hydroquinone + Fumarate (R02164, EC 1.3.5.1). Catalysed by succinate dehydrogenase flavoprotein subunit: IMCC20628_04384; succinate dehydrogenase iron-sulfur subunit: IMCC20628_04386; succinate dehydrogenase cytochrome b subunit: IMCC20628_04382; succinate dehydrogenase membrane anchor subunit: IMCC20628_04383.
  L-Threonine <=> Glycine. L-Threonine <=> Glycine + Acetaldehyde (R00751, EC 4.1.2.48). Catalysed by threonine aldolase: IMCC20628_00364.
  L-Threonine <=> 2-Oxobutanoate. L-Threonine <=> 2-Oxobutanoate + Ammonia (R00996, EC 4.3.1.19). Catalysed by threonine dehydratase: IMCC20628_00627, IMCC20628_01726, IMCC20628_03274.
  Penicillin <=> 6-Aminopenicillanate. Penicillin + H2O <=> Carboxylate + 6-Aminopenicillanate (R02170, EC 3.5.1.11). Catalysed by penicillin G amidase: IMCC20628_01435.
  Fe-coproporphyrin III <=> Coproporphyrin III. Fe-coproporphyrin III + 2 H+ <=> Coproporphyrin III + Fe2+ (R11329, EC 4.99.1.9). Catalysed by protoporphyrin/coproporphyrin ferrochelatase: IMCC20628_00375.
  Aminofructose 6-phosphate <=> Iminoerythrose 4-phosphate. Aminofructose 6-phosphate + D-Ribose 5-phosphate <=> Iminoerythrose 4-phosphate + Sedoheptulose 7-phosphate (R06590, EC 2.2.1.1). Catalysed by transketolase: IMCC20628_00417, IMCC20628_02264, IMCC20628_02265.
  AMP <=> ADP. ATP + AMP <=> 2 ADP (R00127, EC 2.7.4.3). Catalysed by adenylate kinase: IMCC20628_02206.
  IMP <=> 1-(5'-Phosphoribosyl)-5-formamido-4-imidazolecarboxamide. IMP + H2O <=> 1-(5'-Phosphoribosyl)-5-formamido-4-imidazolecarboxamide (R01127, EC 3.5.4.10). Catalysed by phosphoribosylaminoimidazolecarboxamide formyltransferase / IMP cyclohydrolase: IMCC20628_04249.
  IMP <=> Xanthosine 5'-phosphate. IMP + NAD+ + H2O <=> Xanthosine 5'-phosphate + NADH + H+ (R01130, EC 1.1.1.205). Catalysed by IMP dehydrogenase: IMCC20628_03064.
  Xanthosine 5'-phosphate <=> Xanthine. Xanthosine 5'-phosphate + Diphosphate <=> Xanthine + 5-Phospho-alpha-D-ribose 1-diphosphate (R02142, EC 2.4.2.22, 2.4.2.8). Catalysed by hypoxanthine phosphoribosyltransferase: IMCC20628_04566; xanthine phosphoribosyltransferase: IMCC20628_01703.
  Xanthosine 5'-phosphate <=> Xanthosine. Xanthosine 5'-phosphate + H2O <=> Xanthosine + Orthophosphate (R02719, EC 3.1.3.5). Catalysed by 5'/3'-nucleotidase: 5'-nucleotidase (IMCC20628_01774); 5'-nucleotidase / UDP-sugar diphosphatase: IMCC20628_00376.
  Xanthosine <=> Xanthine. Xanthosine + Orthophosphate <=> Xanthine + alpha-D-Ribose 1-phosphate (R02297, EC 2.4.2.1). Catalysed by purine-nucleoside phosphorylase: IMCC20628_04100.
  Sulfate <=> Adenylyl sulfate. ATP + Sulfate <=> Diphosphate + Adenylyl sulfate (R00529, EC 2.7.7.4). Catalysed by bifunctional enzyme CysN/CysC: IMCC20628_04704; sulfate adenylyltransferase subunit 1: IMCC20628_02666; sulfate adenylyltransferase subunit 2: IMCC20628_02665, IMCC20628_04705.
  N-Acetylornithine <=> L-Ornithine. N-Acetylornithine + H2O <=> Acetate + L-Ornithine (R00669, EC 3.5.1.16). Catalysed by acetylornithine deacetylase: IMCC20628_01508, IMCC20628_02964.
  (S)-Lactate <=> Pyruvate. (S)-Lactate + NAD+ <=> Pyruvate + NADH + H+ (R00703, EC 1.1.1.27). Catalysed by L-lactate dehydrogenase: IMCC20628_01465.
  Ethanol <=> Acetaldehyde. Ethanol + NAD+ <=> Acetaldehyde + NADH + H+ (R00754, EC 1.1.1.1). Catalysed by alcohol dehydrogenase: IMCC20628_03853; S-(hydroxymethyl)glutathione dehydrogenase / alcohol dehydrogenase: IMCC20628_02189.
  5-Phosphoribosylamine <=> 5-Phospho-alpha-D-ribose 1-diphosphate. 5-Phosphoribosylamine + Diphosphate + L-Glutamate <=> L-Glutamine + 5-Phospho-alpha-D-ribose 1-diphosphate + H2O (R01072, EC 2.4.2.14). Catalysed by amidophosphoribosyltransferase: IMCC20628_01203.
  L-Leucine <=> 4-Methyl-2-oxopentanoate. L-Leucine + 2-Oxoglutarate <=> 4-Methyl-2-oxopentanoate + L-Glutamate (R01090, EC 2.6.1.42). Catalysed by branched-chain amino acid aminotransferase: IMCC20628_00717, IMCC20628_03681.
  Butanoyl-CoA <=> Crotonoyl-CoA. Butanoyl-CoA + FAD <=> FADH2 + Crotonoyl-CoA (R01175, EC 1.3.8.7). Catalysed by acyl-CoA dehydrogenase: IMCC20628_00107, IMCC20628_01399, IMCC20628_01939, IMCC20628_02269, IMCC20628_02950.
  alpha-D-Glucose <=> beta-D-Glucose (R01602, EC 5.1.3.3). Catalysed by aldose 1-epimerase: IMCC20628_00963, IMCC20628_04508.
  beta-D-Glucose <=> beta-D-Glucose 6-phosphate. ATP + beta-D-Glucose <=> ADP + beta-D-Glucose 6-phosphate (R01600, EC 2.7.1.2). Catalysed by glucokinase: IMCC20628_03938.
  Apo-[acyl-carrier protein] <=> Acyl-carrier protein. CoA + Apo-[acyl-carrier protein] <=> Adenosine 3',5'-bisphosphate + Acyl-carrier protein (R01625, EC 2.7.8.7). Catalysed by holo-[acyl-carrier protein] synthase: IMCC20628_01157.
  alpha-D-Glucose <=> alpha-D-Glucose 6-phosphate. ATP + alpha-D-Glucose <=> ADP + alpha-D-Glucose 6-phosphate (R01786, EC 2.7.1.2). Catalysed by glucokinase: IMCC20628_03938.
  (S)-3-Hydroxybutanoyl-CoA <=> Acetoacetyl-CoA. (S)-3-Hydroxybutanoyl-CoA + NAD+ <=> Acetoacetyl-CoA + NADH + H+ (R01975, EC 1.1.1.35). Catalysed by 3-hydroxyacyl-CoA dehydrogenase / enoyl-CoA hydratase / 3-hydroxybutyryl-CoA epimerase: IMCC20628_03632.
  N-Acetylornithine <=> N-Acetyl-L-glutamate 5-semialdehyde. N-Acetylornithine + 2-Oxoglutarate <=> N-Acetyl-L-glutamate 5-semialdehyde + L-Glutamate (R02283, EC 2.6.1.11). Catalysed by acetylornithine/N-succinyldiaminopimelate aminotransferase: IMCC20628_03651.
  Prunasin <=> Mandelonitrile. Prunasin + H2O <=> Mandelonitrile + D-Glucose (R02558, EC 3.2.1.21). Catalysed by beta-glucosidase: IMCC20628_00287.
  (R,R)-Butane-2,3-diol <=> (R)-Acetoin. (R,R)-Butane-2,3-diol + NAD+ <=> (R)-Acetoin + NADH + H+ (R02946, EC 1.1.1.4). Catalysed by meso-butanediol dehydrogenase / (S,S)-butanediol dehydrogenase / diacetyl reductase: IMCC20628_03152, IMCC20628_03155.
  Prunasin <=> Amygdalin. Prunasin + D-Glucose <=> Amygdalin + H2O (R02985, EC 3.2.1.21). Catalysed by beta-glucosidase: IMCC20628_00287.
  (S)-3-Hydroxybutanoyl-CoA <=> Crotonoyl-CoA. (S)-3-Hydroxybutanoyl-CoA <=> Crotonoyl-CoA + H2O (R03026, EC 4.2.1.150, 4.2.1.17). Catalysed by enoyl-CoA hydratase: IMCC20628_00129, IMCC20628_03879; short-chain-enoyl-CoA hydratase: IMCC20628_00202; 3-hydroxyacyl-CoA dehydrogenase / enoyl-CoA hydratase / 3-hydroxybutyryl-CoA epimerase: IMCC20628_03632.
  (S)-2-Methylbutanoyl-CoA <=> 2-Methylbut-2-enoyl-CoA. (S)-2-Methylbutanoyl-CoA + Acceptor <=> 2-Methylbut-2-enoyl-CoA + Reduced acceptor (R03172, EC 1.3.8.7). Catalysed by acyl-CoA dehydrogenase: IMCC20628_00107, IMCC20628_01399, IMCC20628_01939, IMCC20628_02269, IMCC20628_02950.
  (S,S)-Butane-2,3-diol <=> (S)-Acetoin. (S,S)-Butane-2,3-diol + NAD+ <=> (S)-Acetoin + NADH + H+ (R03707, EC 1.1.1.76). Catalysed by meso-butanediol dehydrogenase / (S,S)-butanediol dehydrogenase / diacetyl reductase: IMCC20628_03152, IMCC20628_03155.
  5-Phosphoribosylamine <=> 5'-Phosphoribosylglycinamide. ATP + 5-Phosphoribosylamine + Glycine <=> ADP + Orthophosphate + 5'-Phosphoribosylglycinamide (R04144, EC 6.3.4.13). Catalysed by phosphoribosylamine---glycine ligase: IMCC20628_02826.
  5'-Phosphoribosylglycinamide <=> 5'-Phosphoribosyl-N-formylglycinamide. 10-Formyltetrahydrofolate + 5'-Phosphoribosylglycinamide <=> Tetrahydrofolate + 5'-Phosphoribosyl-N-formylglycinamide (R04325, EC 2.1.2.2). Catalysed by phosphoribosylglycinamide formyltransferase 1: IMCC20628_02411, IMCC20628_03352.
  5'-Phosphoribosyl-N-formylglycinamide <=> 2-(Formamido)-N1-(5'-phosphoribosyl)acetamidine. ATP + 5'-Phosphoribosyl-N-formylglycinamide + L-Glutamine + H2O <=> ADP + Orthophosphate + 2-(Formamido)-N1-(5'-phosphoribosyl)acetamidine + L-Glutamate (R04463, EC 6.3.5.3). Catalysed by phosphoribosylformylglycinamidine synthase subunit PurS: IMCC20628_01607; phosphoribosylformylglycinamidine synthase subunit PurQ / glutaminase: IMCC20628_01606; phosphoribosylformylglycinamidine synthase subunit PurL: IMCC20628_01602.
  2-(Formamido)-N1-(5'-phosphoribosyl)acetamidine <=> Aminoimidazole ribotide. ATP + 2-(Formamido)-N1-(5'-phosphoribosyl)acetamidine <=> ADP + Orthophosphate + Aminoimidazole ribotide (R04208, EC 6.3.3.1). Catalysed by phosphoribosylformylglycinamidine cyclo-ligase: IMCC20628_02410.
  Aminoimidazole ribotide <=> 5-Carboxyamino-1-(5-phospho-D-ribosyl)imidazole. ATP + Aminoimidazole ribotide + HCO3- <=> ADP + Orthophosphate + 5-Carboxyamino-1-(5-phospho-D-ribosyl)imidazole (R07404, EC 6.3.4.18). Catalysed by 5-(carboxyamino)imidazole ribonucleotide synthase: IMCC20628_00390.
  5-Carboxyamino-1-(5-phospho-D-ribosyl)imidazole <=> 1-(5-Phospho-D-ribosyl)-5-amino-4-imidazolecarboxylate (R07405, EC 5.4.99.18). Catalysed by 5-(carboxyamino)imidazole ribonucleotide mutase: IMCC20628_00391.
  1-(5-Phospho-D-ribosyl)-5-amino-4-imidazolecarboxylate <=> 1-(5'-Phosphoribosyl)-5-amino-4-(N-succinocarboxamide)-imidazole. ATP + 1-(5-Phospho-D-ribosyl)-5-amino-4-imidazolecarboxylate + L-Aspartate <=> ADP + Orthophosphate + 1-(5'-Phosphoribosyl)-5-amino-4-(N-succinocarboxamide)-imidazole (R04591, EC 6.3.2.6). Catalysed by phosphoribosylaminoimidazole-succinocarboxamide synthase: IMCC20628_01608.
  1-(5'-Phosphoribosyl)-5-amino-4-(N-succinocarboxamide)-imidazole <=> 1-(5'-Phosphoribosyl)-5-amino-4-imidazolecarboxamide. 1-(5'-Phosphoribosyl)-5-amino-4-(N-succinocarboxamide)-imidazole <=> Fumarate + 1-(5'-Phosphoribosyl)-5-amino-4-imidazolecarboxamide (R04559, EC 4.3.2.2). Catalysed by adenylosuccinate lyase: IMCC20628_01613.
  1-(5'-Phosphoribosyl)-5-amino-4-imidazolecarboxamide <=> 1-(5'-Phosphoribosyl)-5-formamido-4-imidazolecarboxamide. 10-Formyltetrahydrofolate + 1-(5'-Phosphoribosyl)-5-amino-4-imidazolecarboxamide <=> Tetrahydrofolate + 1-(5'-Phosphoribosyl)-5-formamido-4-imidazolecarboxamide (R04560, EC 2.1.2.3). Catalysed by phosphoribosylaminoimidazolecarboxamide formyltransferase / IMP cyclohydrolase: IMCC20628_04249.
  (2S,3S)-3-Hydroxy-2-methylbutanoyl-CoA <=> 2-Methylacetoacetyl-CoA. (2S,3S)-3-Hydroxy-2-methylbutanoyl-CoA + NAD+ <=> 2-Methylacetoacetyl-CoA + NADH + H+ (R04203, EC 1.1.1.35). Catalysed by 3-hydroxyacyl-CoA dehydrogenase / enoyl-CoA hydratase / 3-hydroxybutyryl-CoA epimerase: IMCC20628_03632.
  (2S,3S)-3-Hydroxy-2-methylbutanoyl-CoA <=> 2-Methylbut-2-enoyl-CoA. (2S,3S)-3-Hydroxy-2-methylbutanoyl-CoA <=> 2-Methylbut-2-enoyl-CoA + H2O (R04204, EC 4.2.1.17). Catalysed by enoyl-CoA hydratase: IMCC20628_00129, IMCC20628_03879; 3-hydroxyacyl-CoA dehydrogenase / enoyl-CoA hydratase / 3-hydroxybutyryl-CoA epimerase: IMCC20628_03632.
  2-Octaprenyl-6-methoxy-1,4-benzoquinone <=> 2-Octaprenyl-3-methyl-6-methoxy-1,4-benzoquinone. 2-Octaprenyl-6-methoxy-1,4-benzoquinone + S-Adenosyl-L-methionine <=> 2-Octaprenyl-3-methyl-6-methoxy-1,4-benzoquinone + S-Adenosyl-L-homocysteine (R04990). Catalysed by demethylmenaquinone methyltransferase / 2-methoxy-6-polyprenyl-1,4-benzoquinol methylase: IMCC20628_03877.
  2-Octaprenyl-3-methyl-5-hydroxy-6-methoxy-1,4-benzoquinone <=> Ubiquinone-8. 2-Octaprenyl-3-methyl-5-hydroxy-6-methoxy-1,4-benzoquinone + S-Adenosyl-L-methionine <=> Ubiquinone-8 + S-Adenosyl-L-homocysteine (R05614, EC 2.1.1.64). Catalysed by 2-polyprenyl-6-hydroxyphenyl methylase / 3-demethylubiquinone-9 3-methyltransferase: IMCC20628_04608.
  meso-2,3-Butanediol <=> (R)-Acetoin. meso-2,3-Butanediol + NAD+ <=> (R)-Acetoin + NADH + H+ (R10505, EC 1.1.1.-). Catalysed by meso-butanediol dehydrogenase / (S,S)-butanediol dehydrogenase / diacetyl reductase: IMCC20628_03152, IMCC20628_03155.
  UDP-glucose <=> D-Glucose 1-phosphate. UTP + D-Glucose 1-phosphate <=> Diphosphate + UDP-glucose (R00289, EC 2.7.7.9). Catalysed by UTP--glucose-1-phosphate uridylyltransferase: IMCC20628_00370.
  D-Fructose <=> D-Fructose 6-phosphate. ATP + D-Fructose <=> ADP + D-Fructose 6-phosphate (R00760, EC 2.7.1.4). Catalysed by fructokinase: IMCC20628_03665.
  Sucrose <=> D-Fructose. Sucrose + H2O <=> D-Fructose + D-Glucose (R00801, EC 3.2.1.20). Catalysed by alpha-glucosidase: IMCC20628_00565, IMCC20628_03422.
  UDP-glucose <=> alpha,alpha'-Trehalose 6-phosphate. UDP-glucose + alpha-D-Glucose 6-phosphate <=> UDP + alpha,alpha'-Trehalose 6-phosphate (R02737, EC 2.4.1.15). Catalysed by trehalose 6-phosphate synthase: IMCC20628_03678.
  alpha,alpha'-Trehalose 6-phosphate <=> alpha,alpha-Trehalose. alpha,alpha'-Trehalose 6-phosphate + H2O <=> alpha,alpha-Trehalose + Orthophosphate (R02778, EC 3.1.3.12). Catalysed by trehalose 6-phosphate phosphatase: IMCC20628_03679.
  Links UDP-glucose and UDP-6-sulfoquinovose. UDP-glucose + Sulfite <=> UDP-6-sulfoquinovose + H2O (R05775, EC 3.13.1.1). Catalysed by UDP-sulfoquinovose synthase: IMCC20628_00440.
  Prephytoene diphosphate <=> all-trans-Phytoene + Diphosphate (R07270, EC 2.5.1.32). Catalysed by 15-cis-phytoene synthase: IMCC20628_01781.
  Enzyme N6-(dihydrolipoyl)lysine + NAD+ <=> Enzyme N6-(lipoyl)lysine + NADH + H+ (R07618, EC 1.8.1.4). Catalysed by dihydrolipoyl dehydrogenase: IMCC20628_00988, IMCC20628_02085, IMCC20628_04406.

[Other genes on the map]
  IMCC20628_02757: pyruvate phosphate dikinase [K01006; EC 2.7.9.1]
  IMCC20628_02369: phosphate:acyl-(acyl carrier protein) acyltransferase [K03621; EC 2.3.1.274]

[Modules complete in this genome]
  Valine/isoleucine biosynthesis, pyruvate => valine / 2-oxobutanoate => isoleucine (M00019)
  Cysteine biosynthesis, serine => cysteine (M00021)
  Shikimate pathway, phosphoenolpyruvate + erythrose-4P => chorismate (M00022)
  Tryptophan biosynthesis, chorismate => tryptophan (M00023)
  C10-C20 isoprenoid biosynthesis, bacteria (M00364)
  Histidine biosynthesis, PRPP => histidine (M00026)
  Glyoxylate cycle (M00012)
  Threonine biosynthesis, aspartate => homoserine => threonine (M00018)
  C5 isoprenoid biosynthesis, non-mevalonate pathway (M00096)
  Leucine biosynthesis, 2-oxoisovalerate => 2-oxoisocaproate (M00432)
  dTDP-L-Rha biosynthesis, Glc-1P => dTDP-L-Rha (M00793)
